Biosynthesis of unsaturated fatty acids in Sinorhizobium meliloti GR4
Subsystem of Path2Models BMID000000142118, a genome-scale metabolic model of Sinorhizobium meliloti GR4. It holds 10 reactions and 23 genes.
The model assigns no subsystems; reactions are grouped by the KEGG pathway of their KEGG reaction, so a group may be only a fragment of its pathway. Arrows are two-way because the pipeline did not curate directions.

1. R07765, EC 1.3.1.93
   H(+) + NADH(2-) + (2E)-Octadecenoyl-[acp] <-> Octadecanoyl-[acyl-carrier protein] + NAD(+)  (intracellular)
   Genes: C770_GR4Chr0254 or C770_GR4Chr0897 or C770_RS24405 [C770_GR4pC1173]

2. R07764, EC 4.2.1.134
   H2O + (2E)-Octadecenoyl-[acp] <-> 3-Hydroxyoctadecanoyl-[acp]  (intracellular)
   Genes: C770_GR4Chr1522 or C770_GR4Chr1995

3. R07763, EC 1.1.1.100
   H(+) + 3-Oxostearoyl-[acp] + NADPH <-> 3-Hydroxyoctadecanoyl-[acp] + NADP(+)  (intracellular)
   Genes: C770_GR4Chr0371 or C770_GR4Chr1152 or C770_GR4Chr3150 or C770_RS22620 [C770_GR4pC0757] or C770_RS22870 [C770_GR4pC0815] or C770_RS23435 [C770_GR4pC0940] or C770_RS23725 [C770_GR4pC1012] or C770_RS28835 [C770_GR4pD0624] or C770_RS31350 [C770_GR4pD1128]

4. R07759, EC 1.1.1.-, 1.1.1.211, 1.1.1.330
   H(+) + 3-oxooctadecanoyl-CoA(4-) + NADPH <-> 3-hydroxyoctadecanoyl-CoA(4-) + NADP(+)  (intracellular)
   Genes: C770_GR4Chr0371 or C770_GR4Chr1152 or C770_GR4Chr3150 or C770_RS22620 [C770_GR4pC0757] or C770_RS22870 [C770_GR4pC0815] or C770_RS23435 [C770_GR4pC0940] or C770_RS23725 [C770_GR4pC1012] or C770_RS28835 [C770_GR4pD0624] or C770_RS31350 [C770_GR4pD1128]

5. R07762, EC 2.3.1.179, 2.3.1.199, 2.3.1.41
   CO(2) + 3-Oxostearoyl-[acp] + holo-[acyl-carrier protein] <-> carboxyacetyl-[acyl-carrier protein] + palmitoyl-[acyl-carrier protein]  (intracellular)
   Genes: C770_GR4Chr1154 or C770_GR4Chr1993 or C770_GR4Chr1994 or C770_GR4Chr0255

6. R07951, EC 4.2.1.-
   H2O + (2E,6Z,9Z,12Z,15Z,18Z)-Tetracosahexa-2,6,9,12,15,18-enoyl-CoA <-> (6Z,9Z,12Z,15Z,18Z)-3-Hydroxytetracosapenta-6,9,12,15,18-enoyl-CoA  (intracellular)
   Genes: C770_GR4Chr0529

7. Palmitoyl-CoA hydrolase, EC 3.1.2.2, 3.1.2.22
   H2O + palmitoyl-CoA <-> H(+) + palmitate + CoA  (intracellular)
   Genes: C770_GR4Chr1952 or C770_GR4Chr3273 or C770_GR4Chr3306 or C770_GR4Chr0494

8. Stearoyl-CoA hydrolase, EC 3.1.2.2, 3.1.2.20
   H2O + stearoyl-CoA(4-) <-> H(+) + CoA + stearate  (intracellular)
   Genes: C770_GR4Chr3273 or C770_GR4Chr3306

9. Oleoyl-CoA hydrolase, EC 3.1.2.-, 3.1.2.2, 3.1.2.20
   H2O + oleoyl-CoA(4-) <-> H(+) + CoA + oleate  (intracellular)
   Genes: C770_GR4Chr3273 or C770_GR4Chr3306

10. R07935, EC 4.2.1.-, 4.2.1.74
   H2O + (2E,6Z,9Z,12Z,15Z,18Z,21Z)-Tetracosahepta-2,6,9,12,15,18,21-enoyl- CoA <-> (6Z,9Z,12Z,15Z,18Z,21Z)-3-Hydroxytetracosahexa-6,9,12,15,18,21- enoyl-CoA  (intracellular)
   Genes: C770_GR4Chr0529

Genes: C770_GR4Chr0254, C770_GR4Chr0897, C770_RS24405, C770_GR4Chr1522, C770_GR4Chr1995, C770_GR4Chr1154, C770_GR4Chr1993, C770_GR4Chr1994, C770_GR4Chr0255, C770_GR4Chr0371, C770_GR4Chr1152, C770_GR4Chr3150, C770_RS22620, C770_RS22870, C770_RS23435, C770_RS23725, C770_RS28835, C770_RS31350, C770_GR4Chr0529, C770_GR4Chr1952, C770_GR4Chr3273, C770_GR4Chr3306, C770_GR4Chr0494